One subsystem of 676.375 (emmamglass/ProbioticsAndWomensHealth), a genome-scale metabolic model of Vibrio fluvialis: 4 reactions and 3 genes.
The model file names no subsystems; reactions are grouped by the subsystem or pathway that their identifiers have in BiGG, VMH, KEGG or MetaCyc, so a group may be only a fragment of its pathway.
The model names genes by KEGG entries, such as tpro:Ga0080559_TMP2187. These are probably homologs, not this organism's own genes.

1. D-Chiro-Inositol:Nad+ Oxidoreductase, EC 1.1.1.18, 1.1.1.369
   (+)-chiro-inositol + NAD <-> (2R,3R,4S,5S,6R)-2,3,4,5,6-pentahydroxycyclohexanone + NADH + H+  (cytosol)
   Genes: tpro:Ga0080559_TMP2187

2. 1D-myo-Inositol 1-phosphate phosphohydrolase, EC 3.1.3.25
   Inositol 1-phosphate + H2O -> Phosphate + L-Inositol  (cytosol)
   Genes: vfl:AL536_17170

3. 1D-myo-Inositol 4-phosphate phosphohydrolase, EC 3.1.3.25
   Inositol 4-phosphate + H2O -> Phosphate + L-Inositol  (cytosol)
   Genes: vfl:AL536_17170

4. scyllo-inositol:NADP+ oxidoreductase, EC 1.1.1.-, 1.1.1.371
   scyllo-Inositol + NADP <-> NADPH + H+ + 2-Inosose  (cytosol)
   Genes: vcx:VAA049_1809

Subsystem: Inositol phosphate metabolism